Bacillus_anthracis_str._Ames_SEED_model (yw595/SEED): Fermentations: Mixed acid
Organism: Bacillus anthracis str. Ames
3 reactions and 4 genes.

1. ATP:acetate phosphotransferase (rxn00225), EC 2.7.2.15
   ATP + Acetate + H+ <=> ADP + Acetylphosphate  (cytosol)
   Genes: peg.4516

2. Ethanol:NAD+ oxidoreductase (rxn00543), EC 1.1.1.1
   NAD + Ethanol <=> NADH + H+ + Acetaldehyde  (cytosol)
   Genes: (peg.2437) or (peg.4246) or (peg.733)

3. acetaldehyde:NAD+ oxidoreductase (CoA-acetylating) (rxn00171), EC 1.2.1.10
   NAD + CoA + Acetaldehyde <=> NADH + Acetyl-CoA + H+  (cytosol)
   Genes: peg.4246